One subsystem of AGORA2 Escherichia coli KTE115, a genome-scale metabolic model of Escherichia coli KTE115, version 2.01: 20 reactions and 16 genes.

1. 1-deoxy-D-xylulose 5-phosphate synthase, EC 4.1.3.37
   Glyceraldehyde 3-phosphate + proton + Pyruvate → Carbon dioxide + 1-deoxy-D-xylulose 5-phosphate  (cytosol)
   Genes: 1182707.3.343.peg
   MetaNetX MNXR55306

2. 1-deoxy-D-xylulose reductoisomerase, reversible, EC 1.1.1.267
   1-deoxy-D-xylulose 5-phosphate + proton + Nicotinamide adenine dinucleotide phosphate - reduced ⇌ 2-C-methyl-D-erythritol 4-phosphate + Nicotinamide adenine dinucleotide phosphate  (cytosol)
   Genes: A1Y1_RS00160 or WP_000811923.1
   MetaNetX MNXR1818

3. 2-C-methyl-D-erythritol 4-phosphate cytidylyltransferase, EC 2.7.7.60
   2-C-methyl-D-erythritol 4-phosphate + CTP + proton → 4-(cytidine 5-diphospho)-2-C-methyl-D-erythritol + Diphosphate  (cytosol)
   Genes: A1Y1_RS09635 or WP_000246131.1
   MetaNetX MNXR69431

4. 4-(cytidine 5-diphospho)-2-C-methyl-D-erythritol kinase, EC 2.7.1.148
   4-(cytidine 5-diphospho)-2-C-methyl-D-erythritol + ATP → 2-phospho-4-(cytidine 5-diphospho)-2-C-methyl-D-erythritol + ADP + proton  (cytosol)
   Genes: A1Y1_RS17515
   MetaNetX MNXR1102

5. 2-C-methyl-D-erythritol 2,4-cyclodiphosphate synthase, EC 4.6.1.12
   2-phospho-4-(cytidine 5-diphospho)-2-C-methyl-D-erythritol → 2-C-methyl-D-erythritol 2,4-cyclodiphosphate + CMP  (cytosol)
   Genes: WP_001219242.1 or A1Y1_RS09640
   MetaNetX MNXR3474

6. 2C-methyl-D-erythritol 2,4 cyclodiphosphate dehydratase, EC 1.17.7.1
   2-C-methyl-D-erythritol 2,4-cyclodiphosphate + Nicotinamide adenine dinucleotide - reduced → 1-hydroxy-2-methyl-2-(E)-butenyl 4-diphosphate + Water + Nicotinamide adenine dinucleotide  (cytosol)
   Genes: A1Y1_RS10625
   MetaNetX MNXR55700

7. 1-hydroxy-2-methyl-2-(E)-butenyl 4-diphosphate reductase (dmpp), EC 1.17.1.2
   1-hydroxy-2-methyl-2-(E)-butenyl 4-diphosphate + proton + Nicotinamide adenine dinucleotide - reduced → Dimethylallyl diphosphate + Water + Nicotinamide adenine dinucleotide  (cytosol)
   Genes: A1Y1_RS00855 or WP_001166395.1
   MetaNetX MNXR68731

8. Dimethylallyl-diphosphate:aspulvinone-E dimethylallyltransferase
   Aspulvinone E + 2 Dimethylallyl diphosphate ⇌ Aspulvinone H + 2 Diphosphate  (cytosol)
   Genes: A1Y1_RS02710

9. 4-hydroxy-3-methylbut-2-enyl diphosphate reductase (NADP), reversible, EC 1.17.1.2
   1-hydroxy-2-methyl-2-(E)-butenyl 4-diphosphate + proton + Nicotinamide adenine dinucleotide phosphate - reduced ⇌ Dimethylallyl diphosphate + Water + Nicotinamide adenine dinucleotide phosphate  (cytosol)
   Genes: A1Y1_RS00855 or WP_001166395.1
   MetaNetX MNXR71767

10. dimethylallyl-diphosphate:leachianone-G 2-dimethylallyltransferase
   Dimethylallyl diphosphate + Leachianone G ⇌ Diphosphate + Sophoraflavanone G  (cytosol)
   Genes: A1Y1_RS02075

11. dimethylallyl-diphosphate:naringenin 8-dimethylallyltransferase
   Dimethylallyl diphosphate + Naringenin ⇌ Flavaprenin + Diphosphate  (cytosol)
   Genes: A1Y1_RS03370

12. 1-hydroxy-2-methyl-2-(E)-butenyl 4-diphosphate reductase (ipdp), EC 1.17.1.2
   1-hydroxy-2-methyl-2-(E)-butenyl 4-diphosphate + proton + Nicotinamide adenine dinucleotide - reduced → Water + Isopentenyl diphosphate + Nicotinamide adenine dinucleotide  (cytosol)
   Genes: WP_001166395.1 or A1Y1_RS00855
   MetaNetX MNXR55660

13. geranylgeranyltranstransferase, EC 2.5.1.81
   2-trans,6-trans,10-trans-geranylgeranyl diphosphate(3-) + Isopentenyl diphosphate → all-trans-Pentaprenyl diphosphate + Diphosphate  (cytosol)
   Genes: A1Y1_RS07150
   MetaNetX MNXR71442

14. trans-pentaprenyltranstransferase, EC 2.5.1.90
   Isopentenyl diphosphate + all-trans-Pentaprenyl diphosphate → all-trans-Hexaprenyl diphosphate + Diphosphate  (cytosol)
   Genes: A1Y1_RS07150
   MetaNetX MNXR74519

15. trans-hexaprenyltranstransferase, EC 2.5.1.30
   all-trans-Hexaprenyl diphosphate + Isopentenyl diphosphate → all-trans-Heptaprenyl diphosphate + Diphosphate  (cytosol)
   Genes: A1Y1_RS07150
   MetaNetX MNXR69238

16. all-trans-Heptaprenyltransferase, EC 2.5.1.90
   all-trans-Heptaprenyl diphosphate + Isopentenyl diphosphate → all-trans-Octaprenyl diphosphate + Diphosphate  (cytosol)
   Genes: A1Y1_RS07150
   MetaNetX MNXR74518

17. prenyl transferase, EC 2.5.1.30
   Farnesyl diphosphate + 4 Isopentenyl diphosphate → all-trans-Heptaprenyl diphosphate + 4 Diphosphate  (cytosol)

18. isopentenyl-diphosphateNAD(P)+ oxidoreductase, EC 1.17.1.2
   1-hydroxy-2-methyl-2-(E)-butenyl 4-diphosphate + proton + Nicotinamide adenine dinucleotide phosphate - reduced → Water + Isopentenyl diphosphate + Nicotinamide adenine dinucleotide phosphate  (cytosol)
   Genes: A1Y1_RS00855 or WP_001166395.1
   MetaNetX MNXR57060

19. S-prenyl-L-cysteine:oxygen oxidoreductase
   Water + O2 + Prenyl-L-cysteine → L-cysteine + Hydrogen peroxide + Prenal  (cytosol)
   Genes: WP_001295196.1

20. solanesyl-diphosphate:4-hydroxybenzoate nonaprenyltransferase
   4-hydroxybenzoate + all-trans-Nonaprenyl diphosphate; solanesyl diphosphate ⇌ Nonaprenyl-4-hydroxybenzoate + Diphosphate  (cytosol)
   Genes: A1Y1_RS02710

Subsystem: Terpenoid backbone biosynthesis